Treponema_bryantii_NK4A124_[TrebryNK4A124_FD] (thh32/MiMiC2): Bifidobacterium shunt
Organism: Treponema bryantii NK4A124
8 reactions and 7 genes.

reaction | equation | compartment | EC | gene rule | PMID
rxn00225_c0: ATP:acetate phosphotransferase | ATP + Acetate ⇌ ADP + Acetylphosphate | cytosol | 2.7.2.15, 2.7.2.1 | scaffold00011_69297_68101 | -
rxn00459_c0: 2-phospho-D-glycerate hydro-lyase (phosphoenolpyruvate-forming) | 2-Phospho-D-glycerate ⇌ H2O + Phosphoenolpyruvate | cytosol | 4.2.1.11 | scaffold00012_70350_69061 | -
rxn00499_c0: (S)-Lactate:NAD+ oxidoreductase | NAD + L-Lactate ⇌ H+ + NADH + Pyruvate | cytosol | 1.1.1.27 | scaffold00003_82574_83512 | -
rxn00781_c0: D-Glyceraldehyde-3-phosphate:NAD+ oxidoreductase(phosphorylating) | Phosphate + NAD + Glyceraldehyde3-phosphate ⇌ H+ + NADH + 1,3-Bisphospho-D-glycerate | cytosol | 1.2.1.12 | scaffold00002_255047_256060 | -
rxn01100_c0: ATP:3-phospho-D-glycerate 1-phosphotransferase | ATP + 3-Phosphoglycerate ⇌ ADP + 1,3-Bisphospho-D-glycerate | cytosol | 2.7.2.3 | scaffold00002_264645_265892 | -
rxn01106_c0: 2-Phospho-D-glycerate 2,3-phosphomutase | 2-Phospho-D-glycerate ⇌ 3-Phosphoglycerate | cytosol | 5.4.2.12 | scaffold00012_67780_67037 or scaffold00017_17117_18718 | -
rxn02228_c0: 3-Mercaptolactate:NAD+ oxidoreductase | NAD + 3-Mercaptolactate ⇌ H+ + NADH + Mercaptopyruvate | cytosol | 1.1.1.27 | scaffold00003_82574_83512 | -
rxn02936_c0: 3-Phospho-D-erythronate hydro-lyase | 3-Phospho-D-erythronate ⇌ H2O + Phosphoenol-4-deoxy-3-tetrulosonate | cytosol | 4.2.1.11 | scaffold00012_70350_69061 | -

Genes: scaffold00011_69297_68101, scaffold00012_70350_69061, scaffold00003_82574_83512, scaffold00002_255047_256060, scaffold00002_264645_265892, scaffold00012_67780_67037, scaffold00017_17117_18718